Lactobacillus brevis subsp. gravesensis ATCC 27305 (Tjmoutinho/Lactobacillus): Geraniol degradation
Organism: Levilactobacillus brevis subsp. gravesensis
4 reactions and 2 genes.
The model file names no subsystems; reactions are grouped by the subsystem or pathway that their identifiers have in BiGG, VMH, KEGG or MetaCyc, so a group may be only a fragment of its pathway.

1. rxn07875 (rxn07875_c), EC 1.2.1.-, 1.2.1.86
   H2O + NAD + Geranial ⇌ NADH + 2 H+ + Geranic acid  (cytosol)
   Genes: 525310_._3_._peg_._1537

2. rxn07876 (rxn07876_c), EC 1.2.1.-
   H2O + NAD + (R)-(+)-Citronellal ⇌ NADH + 2 H+ + Citronellate  (cytosol)
   Genes: 525310_._3_._peg_._1537

3. rxn07885 (rxn07885_c), EC 1.2.1.-
   H2O + NAD + (S)-(-)-Citronellal ⇌ NADH + 2 H+ + Citronellate  (cytosol)
   Genes: 525310_._3_._peg_._1537

4. 3-hydroxy-5-methylhex-4-enoyl-CoA:NAD+ oxidoreductase (rxn07883_c), EC 1.1.1.35
   NAD + 3-Hydroxy-5-methylhex-4-enoyl-CoA ⇌ NADH + H+ + 5-Methyl-3-oxo-4-hexenoyl-CoA  (cytosol)
   Genes: 525310_._3_._peg_._1113